AGORA2 Pseudomonas mendocina NBRC 14162: Arginine and proline metabolism
Organism: Pseudomonas mendocina NBRC 14162
31 reactions and 41 genes.
Reactions are grouped by the subsystem they have in other AGORA2 strains.

- 5-Deoxyadenosine + H2O → 5-deoxyribose + Adenine in the cytoplasm. 5-deoxyadenosine nuclosidase, no gene assigned.
- trans-Aconitate + S-Adenosyl-L-methionine → E-3-carboxy-2-pentenedioate 6-methyl ester + S-Adenosyl-L-homocysteine in the cytoplasm. Trans-aconitate methyltransferase (EC 2.1.1.144), encoded by PME1_RS13465.
- N(2)-acetyl-L-ornithine + 2-Oxoglutarate ⇌ 2-acetamido-5-oxopentanoate + L-glutamate in the cytoplasm. acetylornithine transaminase (EC 2.6.1.11), encoded by PME1_RS08680 or PME1_RS17425.
- ATP + L-glutamate → ADP + L-Glutamate 5-phosphate in the cytoplasm. glutamate 5-kinase (EC 2.7.2.11), encoded by PME1_RS20865.
- L-Glutamate 5-phosphate + H+ + NADPH ⇌ L-Glutamate 5-semialdehyde + NADP+ + phosphate in the cytoplasm. Glutamate-5-semialdehyde dehydrogenase, reversible (EC 1.2.1.41), encoded by PME1_RS20265.
- N(2)-acetyl-L-ornithine + L-glutamate ⇌ N-acetyl-L-glutamate(2-) + Ornithine in the cytoplasm. ornithine transacetylase (EC 2.3.1.35), encoded by PME1_RS06060.
- N-acetyl-L-glutamate(2-) + ATP → N-acetyl-L-gamma-glutamyl phosphate(3-) + ADP in the cytoplasm. acetylglutamate kinase (EC 2.7.2.8), encoded by PME1_RS19060.
- Ornithine → Ammonium + L-proline in the cytoplasm. ornithine cyclodeaminase (EC 4.3.1.12), encoded by PME1_RS01220.
- NADP+ + L-proline ⇌ 1-Pyrroline-5-carboxylate + 2 H+ + NADPH in the cytoplasm. L-ProlineNADP+ 5-oxidoreductase (EC 1.5.1.2), encoded by PME1_RS17890.
- NAD+ + L-proline → 1-Pyrroline-5-carboxylate + 2 H+ + NADH in the cytoplasm. L-ProlineNAD+ 5-Oxidoreductase (EC 1.5.1.2, 1.5.99.8), encoded by PME1_RS17890.
- FAD + L-proline → 1-Pyrroline-5-carboxylate + FADH2 + H+ in the cytoplasm. Proline Dehydrogenase (EC 1.5.-.-, 1.5.99.8), encoded by PME1_RS06770.
- Allophanate + H2O + 3 H+ → 2 CO2 + 2 Ammonium in the cytoplasm. allophanate hydrolase (EC 3.5.1.54), encoded by PME1_RS04910 or (PME1_RS21700 and PME1_RS21705).
- 4-Guanidinobutanamide + H2O → 4-Guanidinobutanoate + Ammonium in the cytoplasm. amidase (EC 3.5.1.4), encoded by PME1_RS14715.
- H2O + 2-Phenylacetamide → Ammonium + phenylacetate in the cytoplasm. amidase (EC 3.5.1.4), encoded by PME1_RS14715.
- Acetamide + H2O → Acetate + Ammonium in the cytoplasm. amidase (EC 3.5.1.4), encoded by PME1_RS14715.
- Acrylamide + H2O → acrylate + Ammonium in the cytoplasm. amidase (EC 3.5.1.4), encoded by PME1_RS14715.
- L-arginine + H2O → L-citrulline + Ammonium in the cytoplasm. Arginine deiminase (EC 3.5.3.6), encoded by PME1_RS06760.
- L-arginine + H+ → agmatinium(2+) + CO2 in the cytoplasm. arginine decarboxylase (EC 4.1.1.19), encoded by PME1_RS05005.
- agmatinium(2+) + H2O → N-Carbamoylputrescine + Ammonium in the cytoplasm. Agmantine deiminase (EC 3.5.3.12), encoded by PME1_RS02955.
- L-arginine + Succinyl-CoA → CoA + H+ + N2-Succinyl-L-arginine in the cytoplasm. Arginine succinyltransferase (EC 2.3.1.109), encoded by PME1_RS09645.
- 2 H2O + 2 H+ + N2-Succinyl-L-arginine → CO2 + 2 Ammonium + N2-Succinyl-L-ornithine in the cytoplasm. Succinylarginine dihydrolase (EC 2.6.1.69), encoded by PME1_RS09655.
- 2-Oxoglutarate + N2-Succinyl-L-ornithine → L-glutamate + N2-Succinyl-L-glutamate 5-semialdehyde in the cytoplasm. Succinylornithine transaminase (EC 2.6.1.81), encoded by PME1_RS09635.
- H2O + NAD+ + N2-Succinyl-L-glutamate 5-semialdehyde → 2 H+ + NADH + N2-Succinyl-L-glutamate in the cytoplasm. Succinylglutamic semialdehyde dehydrogenase (EC 1.2.1.71), encoded by PME1_RS09650.
- H2O + N2-Succinyl-L-glutamate → L-glutamate + Succinate in the cytoplasm. Succinylglutamate desuccinylase (EC 3.5.1.96), encoded by PME1_RS09665.
- ATP + CO2 + Ammonium ⇌ ADP + Carbamoyl phosphate + 2 H+ in the cytoplasm. Carbamate kinase (EC 2.7.2.2), encoded by PME1_RS06750.
- 2-Oxoglutarate + erythro-4-hydroxy-L-glutamate(1-) → 4-hydroxy-2-oxoglutarate(2-) + L-glutamate in the cytoplasm. L-Erythro-4-Hydroxyglutamate:2-Oxoglutarate Aminotransferase (EC 2.6.1.1), encoded by PME1_RS16665 or PME1_RS20460 or PME1_RS01265 or PME1_RS11110 or PME1_RS05010 or PME1_RS12720 or PME1_RS08665 or PME1_RS16450.
- 4-hydroxy-2-oxoglutarate(2-) ⇌ glyoxylate + Pyruvate in the cytoplasm. 2-dehydro-3-deoxy-phosphogluconate aldolase (EC 4.1.2.14), encoded by PME1_RS16415 and PME1_RS16415.
- 5-Methylthio-5-deoxy-D-ribose 1-phosphate ⇌ 5-Methylthio-5-deoxy-D-ribulose 1-phosphate in the cytoplasm. 5-Methylthioribose-1-Phosphate Isomerase (EC 5.3.1.23), encoded by PME1_RS10640.
- trans-4-hydroxy-L-proline + FAD ⇌ L-1-Pyrroline-3-hydroxy-5-carboxylate + FADH2 + H+ in the cytoplasm. Proline dehydrogenase (trans-4-Hydroxy-L-proline) (EC 1.5.99.8), encoded by PME1_RS06770.
- 2-Oxoglutarate + Putrescine → 4-Aminobutanal + L-glutamate in the cytoplasm. Putrescine Transaminase (EC 2.6.1.29), encoded by PME1_RS07715.
- H2O + 2 H+ + Urea → CO2 + 2 Ammonium in the cytoplasm. urease (EC 3.5.1.5), encoded by (PME1_RS04870 and PME1_RS04860 and PME1_RS04855) or (PME1_RS04875 and PME1_RS04725 and PME1_RS04715 and PME1_RS04720).

Genes: PME1_RS19060, PME1_RS13465, PME1_RS08680, PME1_RS17425, PME1_RS02955, PME1_RS04910, PME1_RS21700, PME1_RS21705, PME1_RS14715, PME1_RS06760, PME1_RS05005, PME1_RS09645, PME1_RS06750, PME1_RS16415, PME1_RS16665, PME1_RS20460, PME1_RS01265, PME1_RS11110, PME1_RS05010, PME1_RS12720, PME1_RS08665, PME1_RS16450, PME1_RS20265, PME1_RS20865, PME1_RS10640, PME1_RS01220, PME1_RS06060, PME1_RS17890, PME1_RS06770, PME1_RS07715, PME1_RS09655, PME1_RS09665, PME1_RS09650, PME1_RS09635, PME1_RS04870, PME1_RS04860, PME1_RS04855, PME1_RS04875, PME1_RS04725, PME1_RS04715, PME1_RS04720